Beta-alanine metabolism in Salmonella enterica subsp enterica serovar Enteritidis str 543463 42 20
Subsystem of AGORA2 Salmonella enterica subsp enterica serovar Enteritidis str 543463 42 20, a genome-scale metabolic model of Salmonella enterica subsp enterica serovar Enteritidis str 543463 42 20, version 2.01. It holds 4 reactions and 3 genes.

1. Aminobutyraldehyde Dehydrogenase, EC 1.2.1.-, 1.2.1.19, 1.2.1.3
   4-Aminobutanal + H2O + NAD+ → 4-Aminobutanoate + 2 H+ + NADH  (cytosol)
   Genes: SEEE4220_RS27995 or SEEE4220_RS29605
   Rhea 19108; KEGG R02549; MetaNetX MNXR95191

2. 4-Aminobutyraldehyde:nad[c]+ oxidoreductase, EC 1.2.1.3
   4-Aminobutanal + H2O + NADP+ ⇌ 4-Aminobutanoate + 2 H+ + NADPH  (cytosol)
   Genes: SEEE4220_RS27995
   MetaNetX MNXR14923

3. Aspartate 1-Decarboxylase, EC 4.1.1.11, 4.1.1.15
   L-aspartate + H+ → beta-alanine + CO2  (cytosol)
   Genes: 984233.3.4553.peg
   Rhea 19500; KEGG R00489; MetaNetX MNXR96077

4. Beta-Aminopropion Aldehyde:NAD+ Oxidoreductase
   beta-Aminopropion aldehyde + H2O + NAD+ → beta-alanine + 2 H+ + NADH  (cytosol)
   Genes: SEEE4220_RS27995
   MetaNetX MNXR95891